Cardiolipin Biosynthesis CL(22:5(7Z,10Z,13Z,16Z,19Z)/16:0/18:2(9Z,12Z)/18:2(9Z,12Z)) (SMP0313616)

Organism: Mus musculus
Category: Metabolite Pathway / Metabolic

Summary:
Cardiolipin (CL) is an important component of the inner mitochondrial membrane where it constitutes about 20% of the total lipid composition. It is essential for the optimal function of numerous enzymes that are involved in mitochondrial energy metabolism (Wikipedia). Cardiolipin biosynthesis occurs mainly in the mitochondria, but there also exists an alternative synthesis route for CDP-diacylglycerol that takes place in the endoplasmic reticulum. This second route may supplement this pathway. All membrane-localized enzymes are coloured dark green in the image. First, dihydroxyacetone phosphate (or glycerone phosphate) from glycolysis is used by the cytosolic enzyme glycerol-3-phosphate dehydrogenase [NAD(+)] to synthesize sn-glycerol 3-phosphate. Second, the mitochondrial outer membrane enzyme glycerol-3-phosphate acyltransferase esterifies an acyl-group to the sn-1 position of sn-glycerol 3-phosphate to form 1-acyl-sn-glycerol 3-phosphate (lysophosphatidic acid or LPA). Third, the enzyme 1-acyl-sn-glycerol-3-phosphate acyltransferase converts LPA into phosphatidic acid (PA or 1,2-diacyl-sn-glycerol 3-phosphate) by esterifying an acyl-group to the sn-2 position of the glycerol backbone. PA is then transferred to the inner mitochondrial membrane to continue cardiolipin synthesis. Fourth, magnesium-dependent phosphatidate cytidylyltransferase catalyzes the conversion of PA into CDP-diacylglycerol. Fifth, CDP-diacylglycerol--glycerol-3-phosphate 3-phosphatidyltransferase synthesizes phosphatidylglycerophosphate (PGP). Sixth, phosphatidylglycerophosphatase and protein-tyrosine phosphatase dephosphorylates PGP to form phosphatidylglycerol (PG). Last, cardiolipin synthase catalyzes the synthesis of cardiolipin by transferring a phosphatidyl group from a second CDP-diacylglycerol to PG. It requires a divalent metal cation cofactor.

References:
PMID 3027100, PMID 3755721, PMID 3015943, PMID 1721057, PMID 16682971, PMID 16141072